Histidine metabolism in Danio rerio
Subsystem of No description (dengxiao01/model_contorl), a genome-scale metabolic model of Danio rerio. It holds 3 reactions and 3 genes.
The model file names no subsystems; reactions are grouped by the subsystem or pathway that their identifiers have in BiGG, VMH, KEGG or MetaCyc, so a group may be only a fragment of its pathway.

1. mnxr145318, EC 3.5.2.7
   H(+) + N-formimidoyl-L-glutamate ⇌ 3-(4-oxo-4,5-dihydro-1H-imidazol-5-yl)propanoic acid + H2O  (generic compartment 1)
   Genes: amdhd1
   Rhea 23660, 23661; KEGG R02288; MetaNetX MNXR145318

2. mnxr188824, EC 2.1.1.8
   (S)-S-adenosyl-L-methionine + histamine ⇌ S-adenosyl-L-homocysteine + H(+) + N(tau)-methylhistamine  (generic compartment 1)
   Genes: hnmt;zgc:100917
   Rhea 19301, 19302; KEGG R02155; MetaNetX MNXR188824

3. mnxr95767, EC 3.5.3.4
   urea + (S)-ureidoglycolate ⇌ allantoate + H2O  (generic compartment 1)
   Genes: allc;si:ch211-284k10.3;zgc:91799
   Rhea 11016, 11017; KEGG R02422; MetaNetX MNXR95767

Genes: amdhd1, hnmt;zgc:100917, allc;si:ch211-284k10.3;zgc:91799